Methylglyoxal Metabolism in an organism or community that the file does not name
Subsystem of lane122s000522_shovill (franciscozorrilla/soil_auxo), a genome-scale metabolic model of an organism or community that the file does not name. It holds 5 reactions and 6 genes.
The model file names no subsystems; reactions are grouped by the subsystem or pathway that their identifiers have in BiGG, VMH, KEGG or MetaCyc, so a group may be only a fragment of its pathway.

reaction | equation | compartment | EC | gene rule | PMID
Methylglyoxal synthase | Dihydroxyacetone phosphate → Methylglyoxal + Phosphate | cytosol | 4.2.3.3 | contig00003_227 (can also be spontaneous) | -
Aldose reductase (methylglyoxal) | H+ + Methylglyoxal + Nicotinamide adenine dinucleotide phosphate - reduced → Acetol cytosol + Nicotinamide adenine dinucleotide phosphate | cytosol | 1.1.1.- | contig00002_524 or contig00006_203 | -
L-Lactaldehyde:NADP+ 1-oxidoreductase | H+ + Methylglyoxal + Nicotinamide adenine dinucleotide phosphate - reduced → L-Lactaldehyde + Nicotinamide adenine dinucleotide phosphate | cytosol | 1.1.1.283, 1.2.1.49 | contig00002_157 | -
Lactoylglutathione lyase | Reduced glutathione + Methylglyoxal → (R)-S-Lactoylglutathione | cytosol | 4.4.1.5 | contig00002_151 | -
Hydroxyacylglutathione hydrolase | H2O + (R)-S-Lactoylglutathione → Reduced glutathione + H+ + D-Lactate | cytosol | 3.1.2.6 | contig00001_344 | -